Burkholderia_sp._BT03_proteins_newids (pranjan77/syncom_tests): Threonine and Lysine Metabolism
Organism: Burkholderia sp. BT03
5 reactions and 9 genes.
The model file names no subsystems; reactions are grouped by the subsystem or pathway that their identifiers have in BiGG, VMH, KEGG or MetaCyc, so a group may be only a fragment of its pathway.

1. Aspartate kinase (ASPK), EC 2.7.2.4
   L-Aspartate + ATP <-> 4-Phospho-L-aspartate + ADP  (cytosol)
   Genes: Burkholderia_sp__BT03_B5Z53_RS21215
   Rhea 23776, 23777; KEGG R00480; MetaNetX MNXR96085

2. Aspartate-semialdehyde dehydrogenase (ASAD), EC 1.2.1.11
   L-Aspartate 4-semialdehyde + NADP+ + Phosphate <-> 4-Phospho-L-aspartate + H+ + NADPH  (cytosol)
   Genes: Burkholderia_sp__BT03_B5Z53_RS13980
   Rhea 24284, 24285; KEGG R02291; MetaNetX MNXR96039

3. L-allo-threonine dehydrogenase (ATHRDHr), EC 1.1.1.381
   L-Allo-threonine + NADP+ <-> L-2-Amino-3-oxobutanoate + H+ + NADPH  (cytosol)
   Genes: Burkholderia_sp__BT03_B5Z53_RS29125 or Burkholderia_sp__BT03_B5Z53_RS43460 or Burkholderia_sp__BT03_B5Z53_RS47025
   Rhea 30055, 30056; KEGG R10851; MetaNetX MNXR96121

4. Homoserine dehydrogenase (NADPH) (HSDy), EC 1.1.1.3
   L-Homoserine + NADP+ <-> L-Aspartate 4-semialdehyde + H+ + NADPH  (cytosol)
   Genes: Burkholderia_sp__BT03_B5Z53_RS24185
   Rhea 15761, 15762; KEGG R01775; MetaNetX MNXR100734

5. L-allo-Threonine Aldolase (THRA2)
   L-Allo-threonine -> Acetaldehyde + Glycine  (cytosol)
   Genes: Burkholderia_sp__BT03_B5Z53_RS12250 or Burkholderia_sp__BT03_B5Z53_RS20570 or Burkholderia_sp__BT03_B5Z53_RS37735

Genes: Burkholderia_sp__BT03_B5Z53_RS13980, Burkholderia_sp__BT03_B5Z53_RS21215, Burkholderia_sp__BT03_B5Z53_RS29125, Burkholderia_sp__BT03_B5Z53_RS43460, Burkholderia_sp__BT03_B5Z53_RS47025, Burkholderia_sp__BT03_B5Z53_RS24185, Burkholderia_sp__BT03_B5Z53_RS12250, Burkholderia_sp__BT03_B5Z53_RS20570, Burkholderia_sp__BT03_B5Z53_RS37735